AGORA2 Staphylococcus aureus M1010: Fructose and mannose metabolism
Organism: Staphylococcus aureus M1010
6 reactions and 6 genes.

reaction | equation | compartment | EC | gene rule | PMID
FBA2: D-Fructose 1-Phosphate D-Glyceraldehyde-3-Phosphate-Lyase | D-Fructose 1-phosphate <=> Dihydroxyacetone phosphate + D-Glyceraldehyde | cytosol | 4.1.2.13 | U53_RS12135 | -
HEX4: Hexokinase (D-Mannose:ATP) | ATP + D-Mannose => ADP + H+ + D-Mannose 6-phosphate | cytosol | 2.7.1.1, 2.7.1.7 | - | -
MAN6PI: Mannose-6-Phosphate Isomerase | D-Mannose 6-phosphate <=> D-Fructose 6-phosphate | cytosol | 5.3.1.8 | U53_RS14675 or U53_RS12225 | -
M1PD: mannitol-1-phosphate 5-dehydrogenase | D-Mannitol 1-phosphate + NAD+ <=> D-Fructose 6-phosphate + H+ + NADH | cytosol | 1.1.1.17 | U53_RS12280 | -
PMANM: Phosphomannomutase | D-Mannose 1-phosphate <=> D-Mannose 6-phosphate | cytosol | 5.4.2.8 | U53_RS13925 | -
HEX7: Hexokinase (D-Fructose:ATP) | ATP + D-Fructose => ADP + D-Fructose 6-phosphate + H+ | cytosol | 2.7.1.1, 2.7.1.4 | U53_RS11690 | -